One subsystem of Path2Models BMID000000141887, a genome-scale metabolic model of Frankia alni (strain ACN14a): 9 reactions and 14 genes.
The model assigns no subsystems; reactions are grouped by the KEGG pathway of their KEGG reaction, so a group may be only a fragment of its pathway. Arrows are two-way because the pipeline did not curate directions.

reaction | equation | compartment | EC | gene rule | PMID
4-Methylbenzyl alcohol:NAD+ oxidoreductase | H(+) + NADH(2-) + p-tolualdehyde ⇌ 4-methylbenzyl alcohol + NAD(+) | intracellular | 1.1.1.90 | FRAAL4756 or MetaCyc_GJ82_4687_MONOMER | -
R05347 | H(+) + NADH(2-) + m-tolualdehyde ⇌ 3-methylbenzyl alcohol + NAD(+) | intracellular | 1.1.1.90 | FRAAL4756 or MetaCyc_GJ82_4687_MONOMER | -
R05348 | H(+) + NADH(2-) + o-tolualdehyde ⇌ 2-Methylbenzyl alcohol + NAD(+) | intracellular | 1.1.1.90 | FRAAL4756 | -
R05247 | H(+) + NADH(2-) + dioxygen + p-cumate ⇌ cis-5,6-dihydroxy-4-isopropylcyclohexa-1,3-dienecarboxylate + NAD(+) | intracellular | 1.13.11.-, 1.14.12.- | FRAAL3171 or FRAAL4010 or FRAAL4561 | -
acetaldehyde:NAD+ oxidoreductase (CoA-acetylating) | H(+) + NADH(2-) + acetyl-CoA(4-) ⇌ CoA + acetaldehyde + NAD(+) | intracellular | 1.2.1.10 | MetaCyc_GJ82_1363_MONOMER or MetaCyc_GJ82_1716_MONOMER or MetaCyc_GJ82_3364_MONOMER or MetaCyc_GJ82_4054_MONOMER or MetaCyc_GJ82_4135_MONOMER or MetaCyc_GJ82_4217_MONOMER or MetaCyc_GJ82_5191_MONOMER | -
4-hydroxy-2-oxopentanoate pyruvate-lyase (acetaldehyde-forming) | pyruvate + acetaldehyde ⇌ 4-hydroxy-2-oxopentanoate | intracellular | 4.1.3.39 | FRAAL4663 | -
R05298 | pyruvate + propanal ⇌ 4-hydroxy-2-oxohexanoate | intracellular | 4.1.3.-, 4.1.3.39 | FRAAL4663 | -
R05297 | 2-Hydroxy-cis-hex-2,4-dienoate + H2O ⇌ 4-hydroxy-2-oxohexanoate | intracellular | 4.2.1.132, 4.2.1.80 | - | -
2-Hydroxy-5-methyl-cis,cis-muconate 2-Oxo-5-methyl-cis-muconate isomerase | 2-Hydroxy-5-methyl-cis,cis-muconate ⇌ 5-methyl-2-oxo-3-hexene-1,6-dioate | intracellular | 5.3.2.- | FRAAL1331 | -

Genes: FRAAL4663, FRAAL4756, MetaCyc_GJ82_4687_MONOMER, FRAAL3171, FRAAL4010, FRAAL4561, FRAAL1331, MetaCyc_GJ82_1363_MONOMER, MetaCyc_GJ82_1716_MONOMER, MetaCyc_GJ82_3364_MONOMER, MetaCyc_GJ82_4054_MONOMER, MetaCyc_GJ82_4135_MONOMER, MetaCyc_GJ82_4217_MONOMER, MetaCyc_GJ82_5191_MONOMER

Subsystem: Xylene degradation